One subsystem of AGORA2 Escherichia coli EC1847, a genome-scale metabolic model of Escherichia coli EC1847, version 2.01: 9 reactions and 15 genes.

1. 3, 4-Dihydroxyphenylethyleneglycol:NAD+ Oxidoreductase, EC 1.1.1.1
   3,4-Dihydroxymandelaldehyde + H+ + NADH ⇌ 3,4-Dihydroxyphenylethyleneglycol + NAD+  (cytosol)
   Genes: BE12_RS17430 or BE12_RS01025 or BE12_RS23395 or BE12_RS04380 or BE12_RS16160

2. Gentisate:oxygen 1,2-oxidoreductase (decyclizing)
   2,5-dihydroxybenzoate + O2 ⇌ H+ + Maleylpyruvate  (cytosol)
   Genes: WP_000131688.1 or BE12_RS11880

3. 3-Maleylpyruvate cis-trans-isomerase
   Maleylpyruvate ⇌ 3-Fumarylpyruvate  (cytosol)
   Genes: WP_000861334.1

4. Arogenate dehydrogenase (NAD+), EC 1.3.1.43
   L-Arogenate + NAD+ ⇌ CO2 + NADH + L-tyrosine  (cytosol)
   Genes: 1005542.3.3360_10_23.peg

5. 2-iminoacetate synthase
   S-Adenosyl-L-methionine + NADPH + L-tyrosine ⇌ 5-Deoxyadenosine + H+ + Iminoglycine + L-methionine + NADP+ + p-Cresol  (cytosol)
   Genes: 1005542.3.4852.peg

6. Tyrosine Transaminase, EC 2.6.1.1, 2.6.1.5, 2.6.1.57, 2.6.1.9
   2-Oxoglutarate + L-tyrosine ⇌ 3-(4-hydroxyphenyl)pyruvate + L-glutamate  (cytosol)
   Genes: 1005542.3.1007_16_21.peg or 1005542.3.1007_16_21.peg or 1005542.3.2577_20.peg or 1005542.3.4937_16.peg

7. 4-Hydroxyphenylpyruvate:oxygen oxidoreductase (decarboxylating)
   2 3-(4-hydroxyphenyl)pyruvate + O2 → 2 4-hydroxyphenylacetate + 2 CO2  (cytosol)
   Genes: WP_000815358.1

8. prephenate dehydrogenase, EC 1.3.1.12
   NAD+ + Prephenate → 3-(4-hydroxyphenyl)pyruvate + CO2 + NADH  (cytosol)
   Genes: 1005542.3.3360_10_23.peg

9. PrephenateNADP+ oxidoreductase(decarboxylating), EC 1.3.1.13
   NADP+ + Prephenate → 3-(4-hydroxyphenyl)pyruvate + CO2 + NADPH  (cytosol)
   Genes: BE12_RS09185

Subsystem: Tyrosine metabolism